Folate metabolism in Escherichia coli P0304816 15
Subsystem of AGORA2 Escherichia coli P0304816 15, a genome-scale metabolic model of Escherichia coli P0304816 15, version 2.01. It holds 24 reactions and 20 genes.

1. 4-amino-4-deoxychorismate synthase, EC 2.6.1.85
   chorismate + L-glutamine => 4-amino-4-deoxychorismate + L-glutamate  (cytosol)
   Genes: 1116191.3.1958_22.peg or 1116191.3.3601_21.peg

2. 4-aminobenzoate synthase, EC 4.1.3.38
   4-amino-4-deoxychorismate => 4-Aminobenzoate + H+ + Pyruvate  (cytosol)
   Genes: 1116191.3.1178.peg

3. dihydropteroate synthase, EC 2.5.1.15
   2-Amino-4-hydroxy-6-hydroxymethyl-7,8-dihydropteridine + 4-Aminobenzoate => Dihydropteroate + H2O  (cytosol)
   Genes: ECP030481615_RS17600

4. dihydrofolate synthase, EC 6.3.2.12
   ATP + Dihydropteroate + L-glutamate => ADP + 7,8-Dihydrofolate + H+ + phosphate  (cytosol)
   Genes: 1116191.3.2449_11_19.peg or 1116191.3.2451_11_19.peg

5. dihydrofolate reductase, EC 1.5.1.3
   7,8-Dihydrofolate + NADP+ <=> Folate + NADPH  (cytosol)
   Genes: ECP030481615_RS08810 or ECP030481615_RS00065

6. Dihydrofolate Reductase, EC 1.5.1.3
   7,8-Dihydrofolate + H+ + NADPH <=> NADP+ + 5,6,7,8-Tetrahydrofolate  (cytosol)
   Genes: 1116191.3.13_12.peg

7. TetrahydrofolateL-glutamate gamma-ligase (ADP-forming), EC 6.3.2.17
   ATP + L-glutamate + 5,6,7,8-Tetrahydrofolate => ADP + H+ + phosphate + Tetrahydrofolyl-[Glu](2)  (cytosol)
   Genes: 1116191.3.2449_11_19.peg or 1116191.3.2451_11_19.peg

8. dihydropteroate synthase, EC 2.5.1.15
   2-Amino-4-hydroxy-6-hydroxymethyl-7,8-dihydropteridine diphosphate + 4-Aminobenzoate => Dihydropteroate + Diphosphate  (cytosol)
   Genes: 1116191.3.3475.peg

9. Folylpolyglutamate Synthetase (10Fthf), EC 6.3.2.17
   10-Formyltetrahydrofolate + ATP + 4 L-glutamate => 10-formyltetrahydrofolate-[Glu](5) + ADP + 3 H2O + H+ + phosphate  (cytosol)
   Genes: ECP030481615_RS12425 and ECP030481615_RS12425

10. alkaline phosphatase (Dihydroneopterin), EC 3.1.3.1
   7,8-dihydroneopterin 3-triphosphate(4-) + 3 H2O => Dihydroneopterin + 2 H+ + 3 phosphate  (cytosol)
   Genes: ECP030481615_RS01950

11. dihydroneopterin aldolase, EC 4.1.2.25
   Dihydroneopterin => 2-Amino-4-hydroxy-6-hydroxymethyl-7,8-dihydropteridine + glycolaldehyde  (cytosol)
   Genes: 1116191.3.3289_7.peg

12. 2-amino-4-hydroxy-6-hydroxymethyldihydropteridine diphosphokinase, EC 2.7.6.3
   2-Amino-4-hydroxy-6-hydroxymethyl-7,8-dihydropteridine + ATP => 2-Amino-4-hydroxy-6-hydroxymethyl-7,8-dihydropteridine diphosphate + AMP + H+  (cytosol)
   Genes: 1116191.3.110.peg

13. Meso-diaminopimelate D-dehydrogenase, EC 1.4.1.16
   meso-2,6-Diaminoheptanedioate + H2O + NADP+ <=> H+ + L-2-Amino-6-oxopimelate + NADPH + Ammonium  (cytosol)
   Genes: 1116191.3.2979.peg

14. Dihydroneopterin triphosphate pyrophosphatase, EC 3.6.1.-
   7,8-dihydroneopterin 3-triphosphate(4-) + H2O => Dihydroneopterin monophosphate + H+ + Diphosphate  (cytosol)

15. Dihydroneopterin monophosphate dephosphorylase, EC 3.6.1.-
   Dihydroneopterin monophosphate + H2O => Dihydroneopterin + phosphate  (cytosol)

16. 5-Formethyltetrahydrofolate Cyclo-Ligase, EC 6.3.3.2
   5-formyltetrahydrofolate(2-) + ATP => ADP + 5,10-Methenyltetrahydrofolate + phosphate  (cytosol)
   Genes: ECP030481615_RS15830

17. Methenyltetrahydrofolate Cyclohydrolase, EC 3.5.4.9
   H2O + 5,10-Methenyltetrahydrofolate <=> 10-Formyltetrahydrofolate + H+  (cytosol)
   Genes: ECP030481615_RS02880 and ECP030481615_RS02880

18. formyltetrahydrofolate deformylase, EC 3.5.1.10
   10-Formyltetrahydrofolate + H2O => Formate + H+ + 5,6,7,8-Tetrahydrofolate  (cytosol)
   Genes: ECP030481615_RS06970

19. Methylenetetrahydrofolate Dehydrogenase (NADP), EC 1.5.1.5
   5,10-Methylenetetrahydrofolate + NADP+ <=> 5,10-Methenyltetrahydrofolate + NADPH  (cytosol)
   Genes: ECP030481615_RS02880 and ECP030481615_RS02880

20. methylenetetrahydrofolate reductase NADPH2, EC 1.5.1.20
   5-Methyltetrahydrofolate + NADP+ <=> 2 H+ + 5,10-Methylenetetrahydrofolate + NADPH  (cytosol)
   Genes: ECP030481615_RS21465

21. GTP 7, 8-8, 9-Dihydrolase, EC 3.5.4.16
   GTP + H2O => Formamidopyrimidine nucleoside triphosphate  (cytosol)
   Genes: ECP030481615_RS11625

22. Formamidopyrimidine Nucleoside Triphosphate 7, 8-8, 9-Dihydrolase, EC 3.5.4.16
   Formamidopyrimidine nucleoside triphosphate + H2O => 2,5-Diaminopyrimidine nucleoside triphosphate + Formate + H+  (cytosol)
   Genes: ECP030481615_RS11625

23. GTP 7, 8-8, 9-Dihydrolase, EC 3.5.4.16
   2,5-Diaminopyrimidine nucleoside triphosphate => 2,5-Diamino-6-(5-triphosphoryl-3,4-trihydroxy-2-oxopentyl)- amino-4-oxopyrimidine  (cytosol)
   Genes: ECP030481615_RS11625

24. 2-Amino-4-Hydroxy-6- (Erythro-1, 2, 3-Trihydroxypropyl) Dihydropteridine Triphosphate 7, 8-8, 9-Dihydrolase, EC 3.5.4.16
   7,8-dihydroneopterin 3-triphosphate(4-) + H2O => 2,5-Diamino-6-(5-triphosphoryl-3,4-trihydroxy-2-oxopentyl)- amino-4-oxopyrimidine  (cytosol)
   Genes: ECP030481615_RS11625

Genes: 1116191.3.1178.peg, 1116191.3.1958_22.peg, 1116191.3.3601_21.peg, ECP030481615_RS01950, 1116191.3.2979.peg, ECP030481615_RS08810, ECP030481615_RS00065, 1116191.3.13_12.peg, 1116191.3.2449_11_19.peg, 1116191.3.2451_11_19.peg, 1116191.3.3289_7.peg, ECP030481615_RS17600, 1116191.3.3475.peg, ECP030481615_RS12425, ECP030481615_RS15830, ECP030481615_RS06970, 1116191.3.110.peg, ECP030481615_RS21465, ECP030481615_RS02880, ECP030481615_RS11625